biotin biosynthesis from 8-amino-7-oxononanoate II in an organism or community that the file does not name
Subsystem of output_pathwaytools_UTI89 (PaulineGHG/aucomana), a genome-scale metabolic model of an organism or community that the file does not name. It holds 3 reactions and 3 genes.

reaction | equation | compartment | EC | gene rule | PMID
DETHIOBIOTIN-SYN-RXN: dethiobiotin synthetase | (7R,8S)-diaminononanoate + CO2 + ATP -> dethiobiotin + phosphate + ADP + 3 H+ | cytosol | - | (UTI89_C1780) or (UTI89_C0776) | -
RXN-17472: biotin synthase | S-adenosyl-L-methionine + a sulfurated + dethiobiotin + 2 a reduced [2Fe-2S] ferredoxin + H+ -> an unsulfurated + 4,5-secobiotin + 5'-deoxyadenosine + L-methionine + 2 an oxidized [2Fe-2S] ferredoxin | cytosol | - | UTI89_C0773 | -
RXN-17473: biotin synthase | S-adenosyl-L-methionine + 4,5-secobiotin -> biotin + 5'-deoxyadenosine + L-methionine + H+ | cytosol | - | UTI89_C0773 | -

Genes: UTI89_C1780, UTI89_C0776, UTI89_C0773